Toluene degradation in Paenibacillus sp. (strain JDR-2)
Subsystem of Path2Models BMID000000142012, a genome-scale metabolic model of Paenibacillus sp. (strain JDR-2). It holds 1 reaction and 1 gene.
The model assigns no subsystems; reactions are grouped by the KEGG pathway of their KEGG reaction, so a group may be only a fragment of its pathway. Arrows are two-way because the pipeline did not curate directions.

reaction | equation | compartment | EC | gene rule | PMID
MNXR987_i: Aromatic alcohol:NAD+ oxidoreductase | H(+) + NADH(2-) + benzaldehyde ⇌ benzyl alcohol + NAD(+) | intracellular | 1.1.1.1, 1.1.1.245, 1.1.1.90 | Pjdr2_6217 | -